One subsystem of . (ModelSEED/MicrobiomeNotebooks), a genome-scale metabolic model of Clostridiales bacterium: 7 reactions and 7 genes.
The model file names no subsystems; reactions are grouped by the subsystem or pathway that their identifiers have in BiGG, VMH, KEGG or MetaCyc, so a group may be only a fragment of its pathway.

1. UDP-N-acetylmuramoyl-L-alanyl-D-glutamyl-L-lysine:alanyl-D-alanine, EC 6.3.2.10
   ATP + Ala-Ala + UDP-N-acetylmuramoyl-L-alanyl-gamma-D-glutamyl-L-lysine => ADP + Phosphate + H+ + UDPMurAc(oyl-L-Ala-D-gamma-Glu-L-Lys-D-Ala-D-Ala)  (cytosol)
   Genes: JCPJNN_17620

2. UDPMurAc(oyl-L-Ala-D-gamma-Glu-L-Lys-D-Ala-D-Ala):undecaprenyl-phosphate phospho-N-acetylmuramoyl-pentapeptide-transferase, EC 2.7.8.13
   Undecaprenylphosphate + UDPMurAc(oyl-L-Ala-D-gamma-Glu-L-Lys-D-Ala-D-Ala) <=> UMP + MurAc(oyl-L-Ala-D-gamma-Glu-L-Lys-D-Ala-D-Ala)-diphospho- undecaprenol  (cytosol)
   Genes: JCPJNN_04480 or JCPJNN_28815

3. UDP-N-acetylmuramoyl-L-alanyl-gamma-D-glutamyl-meso-2,6-diaminopimeloyl-D-alanyl-D-alanine:undecaprenyl-phosphate phospho-N-acetylmuramoyl-pentapeptide-transferase, EC 2.7.8.13
   Undecaprenylphosphate + UDP-N-acetylmuramoyl-L-alanyl-D-glutamyl-6-carboxy-L-lysyl-D-alanyl- D-alanine <=> UMP + Undecaprenyl-diphospho-N-acetylmuramoyl-L-alanyl-D-glutamyl-meso-2-6-diaminopimeloyl-D-alanyl-D-alanine  (cytosol)
   Genes: JCPJNN_04480 or JCPJNN_28815

4. UDP-N-acetyl-D-glucosamine:undecaprenyl-diphospho-N-acetylmuramoyl-L-alanyl-gamma-D-glutamyl-meso-2,6-diaminopimeloyl-D-alanyl-D-alanine 4-beta-N-acetylglucosaminlytransferase, EC 2.4.1.227
   UDP-N-acetylglucosamine + Undecaprenyl-diphospho-N-acetylmuramoyl-L-alanyl-D-glutamyl-meso-2-6-diaminopimeloyl-D-alanyl-D-alanine <=> UDP + Undecaprenyl-diphospho-N-acetylmuramoyl--N-acetylglucosamine-L-ala-D-glu-meso-2-6-diaminopimeloyl-D-ala-D-ala  (cytosol)
   Genes: JCPJNN_13465

5. UDP-N-acetyl-D-glucosamine:N-acetyl-alpha-D-muramyl(oyl-L-Ala-gamma-D-Glu-L-Lys-D-Ala-D-Ala)-diphosphoundecaprenol 4-beta-N-acetylglucosaminlytransferase, EC 2.4.1.227
   UDP-N-acetylglucosamine + MurAc(oyl-L-Ala-D-gamma-Glu-L-Lys-D-Ala-D-Ala)-diphospho- undecaprenol <=> UDP + Undecaprenyl-diphospho-N-acetylmuramoyl-(N-acetylglucosamine)-L-alanyl-gamma-D-glutamyl-L-lysyl-D-alanyl-D-alanine  (cytosol)
   Genes: JCPJNN_13465

6. Undecaprenyl-diphospho-N-acetylmuramoyl-(N-acetylglucosamine)-L-alanyl-gamma-D-glutamyl-L-lysyl-D-alanyl-D-alanine:ammonia ligase (ADP-forming), EC 6.3.5.-
   ATP + NH3 + Undecaprenyl-diphospho-N-acetylmuramoyl-(N-acetylglucosamine)-L-alanyl-gamma-D-glutamyl-L-lysyl-D-alanyl-D-alanine => ADP + Phosphate + H+ + Undecaprenyl-diphospho-N-acetylmuramoyl-(N-acetylglucosamine)-L-alanyl-D-isoglutaminyl-L-lysyl-D-alanyl-D-alanine  (cytosol)
   Genes: JCPJNN_09310 or JCPJNN_29440

7. Undecaprenyl-diphosphate phosphohydrolase, EC 3.6.1.27
   H2O + Bactoprenyl diphosphate => Phosphate + 2 H+ + Undecaprenylphosphate  (cytosol)
   Genes: JCPJNN_11700

Genes: JCPJNN_13465, JCPJNN_04480, JCPJNN_28815, JCPJNN_09310, JCPJNN_29440, JCPJNN_17620, JCPJNN_11700

Subsystem: Peptidoglycan biosynthesis